AGORA2 Escherichia coli PA13: Reactions with no subsystem
Organism: Escherichia coli PA13
36 reactions and 14 genes.

- ADP [cytosol] + 4 H+ [periplasm] + phosphate [cytosol] → ATP [cytosol] + H2O [cytosol] + 3 H+ [cytosol]. ATP synthase (four protons for one ATP), periplasmatic, no gene assigned.
- 2 H+ [cytosol] + 0.5 O2 [cytosol] + Ubiquinol-8 [cytosol] → H2O [cytosol] + 2 H+ [periplasm] + Ubiquinone-8 [cytosol]. cytochrome oxidase bd (ubiquinol-8: 2 protons), periplasmatic, no gene assigned.
- Formate [cytosol] + 3 H+ [cytosol] + Ubiquinone-8 [cytosol] → CO2 [cytosol] + 2 H+ [periplasm] + Ubiquinol-8 [cytosol]. formate dehydrogenase (quinone-8: 2 protons), periplasmatic, no gene assigned.
- Reduced FMN + Isethionic acid + O2 → FMN + glycolaldehyde + H2O + H+ + Sulfite in the cytosol. FMNH2-dependent monooxygenase (EC 1.14.14.5), encoded by BC07_RS12240. MetaNetX MNXR82815.
- Reduced FMN + methanesulfonate + O2 → formaldehyde + FMN + H2O + H+ + Sulfite in the cytosol. FMNH2-dependent monooxygenase (methanesulfonate) (EC 1.14.14.34, 1.14.14.5, 1.14.14.), encoded by BC07_RS12240. MetaNetX MNXR82816.
- ethanesulfonate + Reduced FMN + O2 → Acetaldehyde + FMN + H2O + H+ + Sulfite in the cytosol. FMNH2-dependent monooxygenase (ethanesulfonate), encoded by BC07_RS12240. MetaNetX MNXR82817.
- butanesulfonate + Reduced FMN + O2 → Butanal + FMN + H2O + H+ + Sulfite in the cytosol. FMNH2-dependent monooxygenase (butanesulfonate) (EC 1.14.14.5), encoded by BC07_RS12240. MetaNetX MNXR82818.
- Reduced FMN + hexanesulfonate + O2 → FMN + H2O + H+ + hexanal + Sulfite in the cytosol. FMN-dependent monooxygenase (hexanesulfonate), encoded by BC07_RS12240. MetaNetX MNXR94327.
- Reduced FMN + O2 + sulfoacetate → FMN + glyoxylate + H2O + H+ + Sulfite in the cytosol. FMNH2-dependent monooxygenase (sulfoacetate), encoded by BC07_RS12240. MetaNetX MNXR82820.
- Reduced ferredoxin + NADP+ → Oxidized ferredoxin + H+ + NADPH in the cytosol. frdo (EC 1.18.1.2), encoded by BC07_RS03150.
- Reduced ferredoxin → Oxidized ferredoxin + Hydrogen in the cytosol. hydrogen:ferredoxin oxidoreductase (EC 1.12.7.2), no gene assigned.
- Hydrogen [cytosol] + 2 H+ [cytosol] + Ubiquinone-8 [cytosol] → 2 H+ [periplasm] + Ubiquinol-8 [cytosol]. hydrogenase (ubiquinone-8: 2 protons), periplasmatic, no gene assigned.
- Hydrogen [cytosol] + 2 H+ [cytosol] + Menaquinone 8 [cytosol] → 2 H+ [periplasm] + Menaquinol 8 [cytosol]. Hydrogenase (menaquinone8: 2 protons), periplasmatic, no gene assigned.
- 4 H+ [cytosol] + Menaquinol 8 [cytosol] + 0.5 O2 [cytosol] → H2O [cytosol] + 4 H+ [periplasm] + Menaquinone 8 [cytosol]. Cytochrome oxidase, proton pump (Menaquinol), periplasmatic, no gene assigned.
- H+ + Menaquinone 8 + NADH → Menaquinol 8 + NAD+ in the cytosol. NADH dehydrogenase (menaquinone-8 & 0 protons) (EC 1.6.5.3), encoded by BC07_RS18025. MetaNetX MNXR83428.
- 2 H+ [cytosol] + Menaquinol 8 [cytosol] + 0.5 O2 [cytosol] → H2O [cytosol] + 2 H+ [periplasm] + Menaquinone 8 [cytosol]. cytochrome oxidase bd (menaquinol-8: 2 protons), periplasmatic, no gene assigned.
- 0.0079397 10-Formyltetrahydrofolate + 0.0079397 2-Demethylmenaquinone 8 + 0.0079397 5-Methyltetrahydrofolate + 0.0079397 acyl carrier protein + 0.0018061 Peptidoglycan polymer (n subunits) + 0.0079397 Adenosylcobalamin + 0.26756 L-alanine + 0.0079397 S-Adenosyl-L-methionine + 0.1934 L-arginine + 0.14833 L-asparagine + 0.14833 L-aspartate + 41.2914 ATP + 0.0079397 calcium(2+) + 0.0079397 Chloride + 0.0085871 cardiolipin (tetraoctadecanoyl, n-C18:0) + 0.0085871 cardiolipin (14-methyl-hexadecanoyl, anteiso-C17) + 0.0085871 cardiolipin (15-methyl-hexadecanoyl, iso-C17) + 0.0079397 CoA + 0.0079397 Co2+ + 0.025039 core oligosaccharide lipid A + 0.026124 CTP + 0.0079397 Cu2+ + 0.056954 L-cysteine + 0.013383 dATP + 0.01349 dCTP + 0.01349 dGTP + DNA replication + 0.013383 dTTP + 0.0079397 FAD + 0.0079397 Fe2+ + 0.0079397 Fe3+ + 0.261 L-glutamine + 0.261 L-glutamate + 0.40933 Glycine + 0.0079397 Reduced glutathione + 0.042403 GTP + 41.257 H+ + 0.081948 L-histidine + 0.27043 L-isoleucine + 0.0079397 potassium + 0.02504 KDO(2)-lipid IV(A) with laurate + 0.34746 L-leucine + 0.3237 L-lysine + 0.1135 L-methionine + 0.0079397 magnesium + 0.0079397 Mn2+ + 0.0079397 Menaquinone 8 + 0.0079397 NAD+ + 0.0079397 NADP+ + 0.0085871 phosphatidylethanolamine (dioctadecanoyl, n-C18:0) + 0.0085871 Phosphatidylethanolamine (14-methyl-hexadecanoyl, anteiso-C17) + 0.0085871 Phosphatidylethanolamine (15-methyl-hexadecanoyl, iso-C17) + 0.0085871 Phosphatidylglycerol (dioctadecanoyl, n-C18:0) + 0.0085871 Phosphatidylglycerol (14-methyl-hexadecanoyl, anteiso-C17) + 0.0085871 Phosphatidylglycerol (15-methyl-hexadecanoyl, iso-C17) + 0.17619 L-phenylalanine + 0.0079397 Protoheme + 0.16103 L-proline + Protein biosynthesis + 0.0079397 Putrescine + 0.0079397 Pyridoxal 5-phosphate + 0.0079397 Ubiquinone-8 + 0.0079397 Riboflavin + RNA transcription + 0.21675 L-serine + 0.0079397 Siroheme + 0.0079397 sulfate + 0.0079397 Spermidine + 0.0079397 5,6,7,8-Tetrahydrofolate + 0.0079397 Thiamine diphosphate + 0.18684 L-threonine + 0.054496 L-tryptophan + 0.11104 L-tyrosine + 0.0018061 Undecaprenyl diphosphate + 0.028225 UTP + 0.30772 L-valine + 0.0079397 Zinc → 0.0072242 Peptidoglycan polymer (n-1 subunits) + 41.257 ADP + 0.0079397 apoprotein + Produced biomass + 0.0079397 Cobinamide + 0.0079397 5,6-Dimethylbenzimidazole + 45.354 H2O + 41.2491 phosphate + 0.18489 Diphosphate in the cytosol. bio1, no gene assigned.
- Dimethyl sulfoxide + Menaquinol 8 → Dimethyl sulfide + H2O + Menaquinone 8 in the cytosol. Dimethyl sulfoxide reductase (Menaquinol 8) (EC 1.8.5.3), encoded by (BC07_RS09910 or BC07_RS12045) and (BC07_RS09920 or BC07_RS12055) and (BC07_RS12050 or BC07_RS09915). MetaNetX MNXR26703.
- Dimethyl sulfoxide [periplasm] + Menaquinol 8 [cytosol] → Dimethyl sulfide [periplasm] + H2O [periplasm] + Menaquinone 8 [cytosol]. Dimethyl sulfoxide reductase (Menaquinol), periplasmatic, no gene assigned.
- 2 H+ [periplasm] + 3 Menaquinol 8 [cytosol] + Nitrite [periplasm] → 2 H2O [periplasm] + 3 Menaquinone 8 [cytosol] + Ammonium [periplasm]. Ammonia-forming cytochrome c nitrite reductase, periplasmic (Menaquinol), periplasmatic, no gene assigned.
- 2 H+ [cytosol] + Menaquinol 8 [cytosol] + Nitrate [cytosol] → H2O [cytosol] + 2 H+ [periplasm] + Menaquinone 8 [cytosol] + Nitrite [cytosol]. Nitrate reductase (Menaquinol-8), periplasmatic, no gene assigned.
- 6 Ferricytochrome c + 2 H2O + Ammonium ⇌ 6 Ferrocytochrome C + 8 H+ + Nitrite in the cytosol. Cytochrome c nitrite reductase (EC 1.7.2.2), encoded by BC07_RS02380. MetaNetX MNXR93873.
- Menaquinol 8 [cytosol] + Nitrate [periplasm] → H2O [periplasm] + Menaquinone 8 [cytosol] + Nitrite [periplasm]. Respiratory nitrate reductase, periplasmic (Menaquinol), periplasmatic, no gene assigned.
- 2 H+ [periplasm] + Nitrite [periplasm] + 3 Ubiquinol-8 [cytosol] → 2 H2O [periplasm] + Ammonium [periplasm] + 3 Ubiquinone-8 [cytosol]. Ammonia-forming cytochrome c nitrite reductase, periplasmic (Ubiquinol), periplasmatic, no gene assigned.
- H+ + Menaquinol 8 + Trimethylamine N-oxide → H2O + Menaquinone 8 + trimethylamine in the cytosol. Trimethylamine N-oxide reductase (menaquinol 8) (EC 1.6.6.9), encoded by (BC07_RS09915 or BC07_RS12050) and (BC07_RS12055 or BC07_RS09920) and (BC07_RS12045 or BC07_RS09910). MetaNetX MNXR26708.
- H+ [periplasm] + Menaquinol 8 [cytosol] + Trimethylamine N-oxide [periplasm] → H2O [periplasm] + Menaquinone 8 [cytosol] + trimethylamine [periplasm]. Trimethylamine N-oxide reductase menaquinol 8 (extracellular) irreversible, periplasmatic, no gene assigned.
- 2-Demethylmenaquinol 8 [cytosol] + H+ [periplasm] + Trimethylamine N-oxide [periplasm] ⇌ 2-Demethylmenaquinone 8 [cytosol] + H2O [periplasm] + trimethylamine [periplasm]. Trimethylamine N-oxide reductase demethylmenaquinol 8 (extracellular), periplasmatic, no gene assigned.
- 2-Demethylmenaquinone 8 + Hydrogen → 2-Demethylmenaquinol 8 in the cytosol. Hydrogenase (Demethylmenaquinone-8: 2 protons) (EC 1.12.99.6), encoded by (BC07_RS19135 or BC07_RS07695) and (BC07_RS19130 or BC07_RS07710). MetaNetX MNXR69268.
- 2-Demethylmenaquinol 8 + Dimethyl sulfoxide → 2-Demethylmenaquinone 8 + Dimethyl sulfide + H2O in the cytosol. Dimethyl sulfoxide reductase (Demethylmenaquinol 8) (EC 1.8.5.3), encoded by (BC07_RS09920 or BC07_RS12055) and (BC07_RS09910 or BC07_RS12045) and (BC07_RS09915 or BC07_RS12050). MetaNetX MNXR26772.
- 2-Demethylmenaquinone 8 + H+ + NADH → 2-Demethylmenaquinol 8 + NAD+ in the cytosol. NADH dehydrogenase (demethylmenaquinone-8 & 0 protons) (EC 1.6.5.3), encoded by BC07_RS18025. MetaNetX MNXR26765.
- 2-Demethylmenaquinol 8 [cytosol] + Dimethyl sulfoxide [periplasm] → 2-Demethylmenaquinone 8 [cytosol] + Dimethyl sulfide [periplasm] + H2O [periplasm]. Dimethyl sulfoxide reductase (2-demethylmenaquinone), periplasmatic, no gene assigned.
- 2-Demethylmenaquinol 8 + H+ + Trimethylamine N-oxide → 2-Demethylmenaquinone 8 + H2O + trimethylamine in the cytosol. Trimethylamine N-oxide reductase (demethylmenaquinol 8) (EC 1.6.6.9), encoded by (BC07_RS09915 or BC07_RS12050) and (BC07_RS12055 or BC07_RS09920) and (BC07_RS12045 or BC07_RS09910). MetaNetX MNXR26771.
- H+ + NADH + Ubiquinone-8 → NAD+ + Ubiquinol-8 in the cytosol. NADH dehydrogenase (ubiquinone-8 ) (EC 1.6.5.3), encoded by BC07_RS18025. MetaNetX MNXR83430.
- 4.5 H+ [cytosol] + NADH [cytosol] + Ubiquinone-8 [cytosol] → 3.5 H+ [periplasm] + NAD+ [cytosol] + Ubiquinol-8 [cytosol]. NADH dehydrogenase (ubiquinone-8 & 3.5 protons), periplasmatic, no gene assigned.
- 2 H+ [cytosol] + Nitrate [cytosol] + Ubiquinol-8 [cytosol] → H2O [cytosol] + 2 H+ [periplasm] + Nitrite [cytosol] + Ubiquinone-8 [cytosol]. Nitrate reductase (Ubiquinol-8), periplasmatic, no gene assigned.
- Nitrate [periplasm] + Ubiquinol-8 [cytosol] → H2O [periplasm] + Nitrite [periplasm] + Ubiquinone-8 [cytosol]. Respiratory nitrate reductase, periplasmic (Ubiquinol), periplasmatic, no gene assigned.

Genes: BC07_RS09910, BC07_RS12045, BC07_RS09920, BC07_RS12055, BC07_RS12050, BC07_RS09915, BC07_RS12240, BC07_RS03150, BC07_RS19135, BC07_RS07695, BC07_RS19130, BC07_RS07710, BC07_RS18025, BC07_RS02380